GCA_051201525.1 (dienerlab/2026_strain_course): adenine and adenosine salvage II
Organism: an organism or community that the file does not name
6 reactions and 2 genes.

1. Adenosine ribohydrolase, EC 3.2.2.1
   H2O + Adenosine => Adenine + D-Ribose  (cytosol)
   Genes: CP170812_1_1375

2. AMP:diphosphate phospho-D-ribosyltransferase, EC 2.4.2.8
   PRPP + Adenine => PPi + H+ + AMP  (cytosol)
   Genes: CP170812_1_1247

3. Adenosine ribohydrolase, EC 3.2.2.1
   H2O + Adenosine <=> Adenine + beta-D-Ribofuranose  (cytosol)
   Genes: CP170812_1_1375

4. GMP:diphosphate 5-phospho-alpha-D-ribosyltransferase, EC 2.4.2.22
   PRPP + Guanine => PPi + H+ + GMP  (cytosol)
   Genes: CP170812_1_1247

5. 1-(5'-Phosphoribosyl)-5-amino-4-imidazolecarboxamide:pyrophosphate phosphoribosyltransferase, EC 2.4.2.7
   PRPP + 5-Amino-4-imidazolecarboxyamide => PPi + H+ + AICAR  (cytosol)

6. adenine phosphoribosyltransferase, EC 2.4.2.7
   PPi + H+ + AICAR <=> PRPP + C04051  (cytosol)

Genes: CP170812_1_1247, CP170812_1_1375